Bifidobacterium longum DJO10A (maitevs/proyecto_redes): Aminosugar metabolism
Organism: Bifidobacterium longum DJO10A
5 reactions and 2 genes.
The model file names no subsystems; reactions are grouped by the subsystem or pathway that their identifiers have in BiGG, VMH, KEGG or MetaCyc, so a group may be only a fragment of its pathway.

1. UDP-N-acetylglucosamine 1-carboxyvinyltransferase (EC 2.5.1.7) (UAGCVT_r)
   Phosphoenolpyruvate + UDP-N-acetyl-alpha-D-glucosamine(2-) <-> phosphate + UDP-N-acetyl-3-O-(1-carboxyvinyl)-D-glucosamine  (cytosol)
   Genes: 6666666_58915_peg_1656

2. N-Acetylglucosamine 2-Epimerase (ACGAM2E), EC 5.1.3.8
   N-acetyl-D-glucosamine <-> N-acetyl-D-mannosamine  (cytosol)
   Genes: 6666666_58915_peg_228

3. Beta-1,4-N-acetylmannosaminyltransferase (UACMAMAT)
   UDP-N-acetyl-D-mannosamine + Undecaprenyl diphospho-N-acetyl-glucosamine <-> N-Acetyl-beta-D-mannosaminyl-1,4-N-acetyl-D- glucosaminyldiphosphoundecaprenol + H+ + UDP  (cytosol)

4. Hexokinase (D-galactosamine:ATP) (HEX11)
   ATP-energy + D-Galactosamine -> ADP + D-galactosamine-6-phosphate  (cytosol)

5. Galactosamine-6-phosphate deaminase (GALAM6PDA)
   D-galactosamine-6-phosphate + H2O -> Ammonium + D-Tagatose 6-phosphate  (cytosol)